One subsystem of Model Exported from COBRA Toolbox (emilpaulitz/PCM), a genome-scale metabolic model of an organism or community that the file does not name: 8 reactions and 48 genes.

1. NADH:monodehydroascorbate oxidoreductase, EC 1.6.5.4
   Nicotinamide adenine dinucleotide - reduced + H+, proton + 2 Monodehydroascorbate -> Nicotinamide adenine dinucleotide + 2 Ascorbate  (chloroplast)
   Genes: ATAre_6_1G56120

2. L-ascorbate:hydrogen-peroxide oxidoreductase, EC 1.11.1.11
   Hydrogen peroxide + Ascorbate -> 2 H2O, water + Dehydroascorbate  (chloroplast)
   Genes: ATAre_6_1G68980 or ATAre_6_4G16130

3. photosystem II, EC 1.10.3.9
   2 H2O, water [chloroplast] + 4 H+, proton [chloroplast] + 4 Photon [chloroplast] + 2 Plastoquinone-9 [chloroplast] -> O2, oxygen [chloroplast] + 2 Plastoquinol-9 [chloroplast] + 4 H+, proton [thylakoidLumen]
   Genes: (AtCg00020 and AtCg00070 and AtCg00080 and AtCg00220 and AtCg00270 and AtCg00280 and AtCg00300 and AtCg00550 and AtCg00560 and AtCg00570 and AtCg00580 and AtCg00680 and AtCg00690 and AtCg00700 and AtCg00710 and ATAre_6_1G15470 and ATAre_6_1G42300 and ATAre_6_1G59830 and ATAre_6_1G70500 and ATAre_6_2G13960 and ATAre_6_2G29400 and ATAre_6_3G30170 and ATAre_6_3G46040 and ATAre_6_4G14110) or (AtCg00020 and AtCg00070 and AtCg00080 and AtCg00220 and AtCg00270 and AtCg00280 and AtCg00300 and AtCg00550 and AtCg00560 and AtCg00570 and AtCg00580 and AtCg00680 and AtCg00690 and AtCg00700 and AtCg00710 and ATAre_6_1G15470 and ATAre_6_1G42300 and ATAre_6_1G59830 and ATAre_6_1G70500 and ATAre_6_2G13960 and ATAre_6_2G29400 and ATAre_6_3G30170 and ATAre_6_3G46040 and ATAre_6_4G28260) or (AtCg00020 and AtCg00070 and AtCg00080 and AtCg00220 and AtCg00270 and AtCg00280 and AtCg00300 and AtCg00550 and AtCg00560 and AtCg00570 and AtCg00580 and AtCg00680 and AtCg00690 and AtCg00700 and AtCg00710 and ATAre_6_1G15470 and ATAre_6_1G42300 and ATAre_6_1G59830 and ATAre_6_1G70500 and ATAre_6_2G13960 and ATAre_6_2G29400 and ATAre_6_3G30170 and ATAre_6_4G14110 and ATAre_6_5G64600) or (AtCg00020 and AtCg00070 and AtCg00080 and AtCg00220 and AtCg00270 and AtCg00280 and AtCg00300 and AtCg00550 and AtCg00560 and AtCg00570 and AtCg00580 and AtCg00680 and AtCg00690 and AtCg00700 and AtCg00710 and ATAre_6_1G15470 and ATAre_6_1G42300 and ATAre_6_1G59830 and ATAre_6_1G70500 and ATAre_6_2G13960 and ATAre_6_2G29400 and ATAre_6_3G30170 and ATAre_6_4G28260 and ATAre_6_5G64600)

4. superoxide:superoxide oxidoreductase, EC 1.15.1.1
   2 H+, proton + 2 Superoxide <-> O2, oxygen + Hydrogen peroxide  (chloroplast)
   Genes: ATAre_6_2G27260

5. Mehler reaction, oxygen reduction from PSI, EC 1.97.1.12
   O2, oxygen + Reduced ferredoxin -> Oxidized ferredoxin + Superoxide  (chloroplast)
   Genes: (AtCg00340 and AtCg00350 and AtCg00510 and AtCg00630 and AtCg01060 and ATAre_6_1G12050 and ATAre_6_1G17160 and ATAre_6_1G36940 and ATAre_6_1G37840 and ATAre_6_1G47150 and ATAre_6_1G49680 and ATAre_6_2G20010 and ATAre_6_2G45470 and ATAre_6_4G19850 and ATAre_6_5G62000) or (AtCg00340 and AtCg00350 and AtCg00510 and AtCg00630 and AtCg01060 and ATAre_6_1G12050 and ATAre_6_1G17160 and ATAre_6_1G36940 and ATAre_6_1G37840 and ATAre_6_1G49680 and ATAre_6_2G20010 and ATAre_6_2G45470 and ATAre_6_3G25220 and ATAre_6_4G19850 and ATAre_6_5G62000) or (AtCg00340 and AtCg00350 and AtCg00510 and AtCg00630 and AtCg01060 and ATAre_6_1G12050 and ATAre_6_1G17160 and ATAre_6_1G36940 and ATAre_6_1G37840 and ATAre_6_1G47150 and ATAre_6_1G49680 and ATAre_6_2G45470 and ATAre_6_4G19850 and ATAre_6_4G35910 and ATAre_6_5G62000) or (AtCg00340 and AtCg00350 and AtCg00510 and AtCg00630 and AtCg01060 and ATAre_6_1G17160 and ATAre_6_1G36940 and ATAre_6_1G37840 and ATAre_6_1G47150 and ATAre_6_1G49680 and ATAre_6_2G20010 and ATAre_6_2G45470 and ATAre_6_4G12980 and ATAre_6_4G19850 and ATAre_6_5G62000) or (AtCg00340 and AtCg00350 and AtCg00510 and AtCg00630 and AtCg01060 and ATAre_6_1G12050 and ATAre_6_1G17160 and ATAre_6_1G36940 and ATAre_6_1G37840 and ATAre_6_1G49680 and ATAre_6_2G45470 and ATAre_6_3G25220 and ATAre_6_4G19850 and ATAre_6_4G35910 and ATAre_6_5G62000) or (AtCg00340 and AtCg00350 and AtCg00510 and AtCg00630 and AtCg01060 and ATAre_6_1G17160 and ATAre_6_1G36940 and ATAre_6_1G37840 and ATAre_6_1G49680 and ATAre_6_2G20010 and ATAre_6_2G45470 and ATAre_6_3G25220 and ATAre_6_4G12980 and ATAre_6_4G19850 and ATAre_6_5G62000) or (AtCg00340 and AtCg00350 and AtCg00510 and AtCg00630 and AtCg01060 and ATAre_6_1G17160 and ATAre_6_1G36940 and ATAre_6_1G37840 and ATAre_6_1G47150 and ATAre_6_1G49680 and ATAre_6_2G45470 and ATAre_6_4G12980 and ATAre_6_4G19850 and ATAre_6_4G35910 and ATAre_6_5G62000) or (AtCg00340 and AtCg00350 and AtCg00510 and AtCg00630 and AtCg01060 and ATAre_6_1G17160 and ATAre_6_1G36940 and ATAre_6_1G37840 and ATAre_6_1G49680 and ATAre_6_2G45470 and ATAre_6_3G25220 and ATAre_6_4G12980 and ATAre_6_4G19850 and ATAre_6_4G35910 and ATAre_6_5G62000)

6. photosystem I, EC 1.97.1.12
   Oxidized ferredoxin + Photon + Reduced plastocyanin -> Reduced ferredoxin + Oxidized plastocyanin  (chloroplast)
   Genes: (AtCg00340 and AtCg00350 and AtCg00510 and AtCg00630 and AtCg01060 and ATAre_6_1G12050 and ATAre_6_1G17160 and ATAre_6_1G36940 and ATAre_6_1G37840 and ATAre_6_1G47150 and ATAre_6_1G49680 and ATAre_6_2G20010 and ATAre_6_2G45470 and ATAre_6_4G19850 and ATAre_6_5G62000) or (AtCg00340 and AtCg00350 and AtCg00510 and AtCg00630 and AtCg01060 and ATAre_6_1G12050 and ATAre_6_1G17160 and ATAre_6_1G36940 and ATAre_6_1G37840 and ATAre_6_1G49680 and ATAre_6_2G20010 and ATAre_6_2G45470 and ATAre_6_3G25220 and ATAre_6_4G19850 and ATAre_6_5G62000) or (AtCg00340 and AtCg00350 and AtCg00510 and AtCg00630 and AtCg01060 and ATAre_6_1G12050 and ATAre_6_1G17160 and ATAre_6_1G36940 and ATAre_6_1G37840 and ATAre_6_1G47150 and ATAre_6_1G49680 and ATAre_6_2G45470 and ATAre_6_4G19850 and ATAre_6_4G35910 and ATAre_6_5G62000) or (AtCg00340 and AtCg00350 and AtCg00510 and AtCg00630 and AtCg01060 and ATAre_6_1G17160 and ATAre_6_1G36940 and ATAre_6_1G37840 and ATAre_6_1G47150 and ATAre_6_1G49680 and ATAre_6_2G20010 and ATAre_6_2G45470 and ATAre_6_4G12980 and ATAre_6_4G19850 and ATAre_6_5G62000) or (AtCg00340 and AtCg00350 and AtCg00510 and AtCg00630 and AtCg01060 and ATAre_6_1G12050 and ATAre_6_1G17160 and ATAre_6_1G36940 and ATAre_6_1G37840 and ATAre_6_1G49680 and ATAre_6_2G45470 and ATAre_6_3G25220 and ATAre_6_4G19850 and ATAre_6_4G35910 and ATAre_6_5G62000) or (AtCg00340 and AtCg00350 and AtCg00510 and AtCg00630 and AtCg01060 and ATAre_6_1G17160 and ATAre_6_1G36940 and ATAre_6_1G37840 and ATAre_6_1G49680 and ATAre_6_2G20010 and ATAre_6_2G45470 and ATAre_6_3G25220 and ATAre_6_4G12980 and ATAre_6_4G19850 and ATAre_6_5G62000) or (AtCg00340 and AtCg00350 and AtCg00510 and AtCg00630 and AtCg01060 and ATAre_6_1G17160 and ATAre_6_1G36940 and ATAre_6_1G37840 and ATAre_6_1G47150 and ATAre_6_1G49680 and ATAre_6_2G45470 and ATAre_6_4G12980 and ATAre_6_4G19850 and ATAre_6_4G35910 and ATAre_6_5G62000) or (AtCg00340 and AtCg00350 and AtCg00510 and AtCg00630 and AtCg01060 and ATAre_6_1G17160 and ATAre_6_1G36940 and ATAre_6_1G37840 and ATAre_6_1G49680 and ATAre_6_2G45470 and ATAre_6_3G25220 and ATAre_6_4G12980 and ATAre_6_4G19850 and ATAre_6_4G35910 and ATAre_6_5G62000)

7. rxn02280, EC 1.11.1.11
   2 Monodehydroascorbate <-> Ascorbate + Dehydroascorbate  (chloroplast)
   Genes: ATAre_6_1G68980 or ATAre_6_4G16130

8. L-ascorbate peroxidase, EC 1.11.1.11
   Hydrogen peroxide + 2 Ascorbate -> 2 H2O, water + 2 Monodehydroascorbate  (chloroplast)
   Genes: ATAre_6_1G68980 or ATAre_6_4G16130

Genes: ATAre_6_1G56120, ATAre_6_2G27260, ATAre_6_1G68980, ATAre_6_4G16130, AtCg00340, AtCg00350, AtCg00510, AtCg00630, AtCg01060, ATAre_6_1G12050, ATAre_6_1G17160, ATAre_6_1G36940, ATAre_6_1G37840, ATAre_6_1G47150, ATAre_6_1G49680, ATAre_6_2G20010, ATAre_6_2G45470, ATAre_6_4G19850, ATAre_6_5G62000, ATAre_6_3G25220, ATAre_6_4G35910, ATAre_6_4G12980, AtCg00020, AtCg00070, AtCg00080, AtCg00220, AtCg00270, AtCg00280, AtCg00300, AtCg00550, AtCg00560, AtCg00570, AtCg00580, AtCg00680, AtCg00690, AtCg00700, AtCg00710, ATAre_6_1G15470, ATAre_6_1G42300, ATAre_6_1G59830, ATAre_6_1G70500, ATAre_6_2G13960, ATAre_6_2G29400, ATAre_6_3G30170, ATAre_6_3G46040, ATAre_6_4G14110, ATAre_6_4G28260, ATAre_6_5G64600

Subsystem: Water-water cycle